Cardiolipin Biosynthesis CL(i-12:0/i-18:0/a-15:0/i-14:0)[rac] (SMP0461865, PW480634)

Organism: Homo sapiens
Category: Metabolite Pathway / Metabolic

Summary
Cardiolipin (CL) is an important component of the inner mitochondrial membrane where it constitutes about 20% of the total lipid composition. It is essential for the optimal function of numerous enzymes that are involved in mitochondrial energy metabolism (Wikipedia). Cardiolipin biosynthesis occurs mainly in the mitochondria, but there also exists an alternative synthesis route for CDP-diacylglycerol that takes place in the endoplasmic reticulum. This second route may supplement this pathway. All membrane-localized enzymes are coloured dark green in the image. First, dihydroxyacetone phosphate (or glycerone phosphate) from glycolysis is used by the cytosolic enzyme glycerol-3-phosphate dehydrogenase [NAD(+)] to synthesize sn-glycerol 3-phosphate. Second, the mitochondrial outer membrane enzyme glycerol-3-phosphate acyltransferase esterifies an acyl-group to the sn-1 position of sn-glycerol 3-phosphate to form 1-acyl-sn-glycerol 3-phosphate (lysophosphatidic acid or LPA). Third, the enzyme 1-acyl-sn-glycerol-3-phosphate acyltransferase converts LPA into phosphatidic acid (PA or 1,2-diacyl-sn-glycerol 3-phosphate) by esterifying an acyl-group to the sn-2 position of the glycerol backbone. PA is then transferred to the inner mitochondrial membrane to continue cardiolipin synthesis. Fourth, magnesium-dependent phosphatidate cytidylyltransferase catalyzes the conversion of PA into CDP-diacylglycerol. Fifth, CDP-diacylglycerol--glycerol-3-phosphate 3-phosphatidyltransferase synthesizes phosphatidylglycerophosphate (PGP). Sixth, phosphatidylglycerophosphatase and protein-tyrosine phosphatase dephosphorylates PGP to form phosphatidylglycerol (PG). Last, cardiolipin synthase catalyzes the synthesis of cardiolipin by transferring a phosphatidyl group from a second CDP-diacylglycerol to PG. It requires a divalent metal cation cofactor.

Reactions among these elements
1. Dihydroxyacetone phosphate + NADH => Glycerol 3-phosphate + NAD; catalyst: Glycerol-3-phosphate dehydrogenase [NAD(+)], cytoplasmic (GPD1)
2. Isododecanoyl-CoA + Glycerol 3-phosphate => Coenzyme A + LysoPA(i-12:0/0:0); catalyst: Glycerol-3-phosphate acyltransferase (GPAM)
3. LysoPA(i-12:0/0:0) + Isooctadecanoyl-CoA => PA(i-12:0/i-18:0) + Coenzyme A; catalyst: 1-Acyl-sn-glycerol-3-phosphate acyltransferase epsilon (AGPAT5)
4. Cytidine triphosphate + PA(i-12:0/i-18:0) => Pyrophosphate + CDP-DG(i-12:0/i-18:0); catalyst: Phosphatidate cytidylyltransferase 2 (CDS2)
5. CDP-DG(i-12:0/i-18:0) + Glycerol 3-phosphate => PGP(i-12:0/i-18:0) + Cytidine monophosphate; catalyst: CDP-diacylglycerol--glycerol-3-phosphate 3-phosphatidyltransferase, mitochondrial (PGS1)

Proteins
Glycerol-3-phosphate dehydrogenase [NAD(+)], cytoplasmic (GPD1, P21695); 1-Acyl-sn-glycerol-3-phosphate acyltransferase epsilon (AGPAT5, Q9NUQ2); Phosphatidate cytidylyltransferase 2 (CDS2, O95674); CDP-diacylglycerol--glycerol-3-phosphate 3-phosphatidyltransferase, mitochondrial (PGS1, Q32NB8); Phosphatidylglycerophosphatase and protein-tyrosine phosphatase 1 (PTPMT1, Q8WUK0); Cardiolipin synthase (CRLS1, Q9UJA2); Glycerol-3-phosphate acyltransferase

Genes in the diagram
GPAM

Metabolites
CDP-DG(a-15:0/i-14:0); CDP-DG(i-12:0/i-18:0); Coenzyme A; Cytidine monophosphate; Cytidine triphosphate; Dihydroxyacetone phosphate; Glycerol 3-phosphate; Hydrogen Ion; Isododecanoyl-CoA; Isooctadecanoyl-CoA; LysoPA(i-12:0/0:0); NAD; NADH; PA(i-12:0/i-18:0); PG(16:0/16:0); PGP(i-12:0/i-18:0); Phosphate; Pyrophosphate; Water

References
PMID 16678169, PMID 21173190, PMID 22409430, PMID 18238778, PMID 24549054, PMID 7772607, PMID 14702039, PMID 17974005